One subsystem of iCN718 strain model 470.1763, a genome-scale metabolic model of Acinetobacter baumannii strain 470.1763: 20 reactions and 25 genes.

1. Glutamate 5-kinase, EC 2.7.2.11
   ATP C10H12N5O13P3 + L-Glutamate → ADP C10H12N5O10P2 + L-Glutamate 5-phosphate  (cytosol)
   Genes: ABAYE0962

2. Glutamate-5-semialdehyde dehydrogenase, EC 1.2.1.41
   L-Glutamate 5-phosphate + H+ + Nicotinamide adenine dinucleotide phosphate - reduced → L-Glutamate 5-semialdehyde + Nicotinamide adenine dinucleotide phosphate + Phosphate  (cytosol)
   Genes: ABAYE3276

3. L-glutamate 5-semialdehyde dehydratase (spontaneous)
   L-Glutamate 5-semialdehyde ⇌ 1-Pyrroline-5-carboxylate + H2O + H+  (cytosol)

4. Pyrroline-5-carboxylate reductase, EC 1.5.1.2
   1-Pyrroline-5-carboxylate + 2 H+ + Nicotinamide adenine dinucleotide phosphate - reduced ⇌ Nicotinamide adenine dinucleotide phosphate + L-Proline  (cytosol)
   Genes: ABAYE2533 or ABAYE3151

5. Pyrroline-5-carboxylate reductase(nadh), EC 1.5.1.2, 1.5.99.8
   1-Pyrroline-5-carboxylate + 2 H+ + Nicotinamide adenine dinucleotide - reduced → Nicotinamide adenine dinucleotide + L-Proline  (cytosol)
   Genes: ABAYE2533 or ABAYE3151

6. N-acetylglutamate synthase, EC 2.3.1.1
   Acetyl-CoA + L-Glutamate → N-Acetyl-L-glutamate + Coenzyme A + H+  (cytosol)
   Genes: ABAYE3105 or ABAYE3839

7. Acetylglutamate kinase, EC 2.7.2.8
   N-Acetyl-L-glutamate + ATP C10H12N5O13P3 → N-Acetyl-L-glutamyl 5-phosphate + ADP C10H12N5O10P2  (cytosol)
   Genes: ABAYE2927

8. N-acetyl-g-glutamyl-phosphate reductase, EC 1.2.1.38
   N-Acetyl-L-glutamyl 5-phosphate + H+ + Nicotinamide adenine dinucleotide phosphate - reduced → N-Acetyl-L-glutamate 5-semialdehyde + Nicotinamide adenine dinucleotide phosphate + Phosphate  (cytosol)
   Genes: ABAYE1653

9. Acetylornithine transaminase, EC 2.6.1.11
   N-Acetyl-L-glutamate 5-semialdehyde + L-Glutamate → N2-Acetyl-L-ornithine + 2-Oxoglutarate  (cytosol)
   Genes: ABAYE1625

10. Ornithine transacetylase, EC 2.3.1.35
   N2-Acetyl-L-ornithine + L-Glutamate ⇌ N-Acetyl-L-glutamate + Ornithine  (cytosol)
   Genes: ABAYE3105

11. Ornithine carbamoyltransferase, EC 2.1.3.3
   Carbamoyl phosphate + Ornithine → L-Citrulline + H+ + Phosphate  (cytosol)
   Genes: ABAYE1571

12. Argininosuccinate synthase, EC 6.3.4.5
   L-Aspartate + ATP C10H12N5O13P3 + L-Citrulline ⇌ AMP C10H12N5O7P + N(omega)-(L-Arginino)succinate + H+ + Diphosphate  (cytosol)
   Genes: ABAYE2641

13. Argininosuccinate lyase, EC 4.3.2.1
   N(omega)-(L-Arginino)succinate ⇌ L-Arginine + Fumarate  (cytosol)
   Genes: ABAYE3511

14. N4 AcetylaminobutanalNAD oxidoreductase, EC 1.2.1.3
   H2O + N4 Acetylaminobutanal C6H11NO2 + Nicotinamide adenine dinucleotide ⇌ 4 Acetamidobutanoate C6H10NO3 + 2 H+ + Nicotinamide adenine dinucleotide - reduced  (cytosol)
   Genes: ABAYE1028 or ABAYE1460 or ABAYE2333 or ABAYE2837

15. 4-Aminobutyraldehyde:NAD+ oxidoreductase, EC 1.2.1, 1.2.1.3
   4-Aminobutanal + H2O + Nicotinamide adenine dinucleotide phosphate ⇌ 4-Aminobutanoate + 2 H+ + Nicotinamide adenine dinucleotide phosphate - reduced  (cytosol)
   Genes: ABAYE1028 or ABAYE1460 or ABAYE2333 or ABAYE2837

16. Alpha-Aminobutyryl histidine hydrolase, EC 3.4.13.18, 3.4.13.20, 3.4.13.3
   4-Aminobutanoate + L-Histidine ⇌ H2O + Homocarnosine  (cytosol)
   Genes: ABAYE1209

17. Methylthioadenosine nucleosidase, EC 3.2.2.16, 3.2.2.9
   5-Methylthioadenosine + H2O ⇌ 5-Methylthio-D-ribose + Adenine  (cytosol)
   Genes: ABAYE3028 or ABAYE3846

18. GUANIDINOBUTANAMIDE-NH3-RXN, EC 3.5.1.4
   4 Guanidinobutanamide C5H13N4O + H2O ⇌ 4 Guanidinobutanoate C5H11N3O2 + Ammonium  (cytosol)
   Genes: ABAYE1700 or ABAYE2422

19. Urease, EC 3.5.1.5
   H2O + 2 H+ + Urea CH4N2O ⇌ CO2 + 2 Ammonium  (cytosol)
   Genes: ABAYE2776 and ABAYE2777 and ABAYE2778

20. Allophanate hydrolase, EC 3.5.1.54
   Allophanate C2H3N2O3 + H2O + 3 H+ ⇌ 2 CO2 + 2 Ammonium  (cytosol)
   Genes: ABAYE2439

Subsystem: Urea cycle and metabolism of amino groups